Acinetobacter_pittii_TG6411_SEED_model (opencobra/COBRA.papers): Naphthalene degradation
Organism: Acinetobacter pittii TG6411
13 reactions and 21 genes.
The model file names no subsystems; reactions are grouped by the subsystem or pathway that their identifiers have in BiGG, VMH, KEGG or MetaCyc, so a group may be only a fragment of its pathway.

1. rxn04723, EC 1.2.1.-
   H2O + NAD + 3-Methylsalicylaldehyde <-> NADH + 2 H+ + 3-Methylsalicylate  (cytosol_0)
   Genes: B801_RS0103375 or WP_016142294.1

2. salicylate NADH oxygen oxidoreductase 1 hydroxylating decarboxylating, EC 1.14.13.1
   NADH + O2 + 2 H+ + 3-Methylsalicylate -> H2O + NAD + CO2 + 3-Methylcatechol  (cytosol_0)
   Genes: B801_RS0111210 or B801_RS0112865

3. rxn04712, EC 4.1.99.-
   Fumarate + 2-Methylnaphthalene -> Naphthyl-2-methyl-succinic acid  (cytosol_0)
   Genes: WP_017399801.1 or WP_002119278.1

4. rxn04713, EC 2.8.3.-
   Succinyl-CoA + Naphthyl-2-methyl-succinic acid <-> Succinate + Naphthyl-2-methyl-succinyl-CoA  (cytosol_0)
   Genes: unknown gene and B801_RS0110245

5. 2 naphthylmethanol NAD plus oxidoreductase, EC 1.1.1.1
   NAD + (2-Naphthyl)methanol <-> NADH + H+ + 2-Naphthaldehyde  (cytosol_0)
   Genes: WP_017398424.1 or WP_000931664.1 or B801_RS0100245 or WP_002116403.1 or B801_RS0115635 or WP_017398912.1 or WP_017398832.1 or B801_RS0109165 or WP_017399451.1 or B801_RS0104745 or WP_001038512.1

6. rxn04737, EC 1.2.1.-
   H2O + NAD + 2-Naphthaldehyde <-> NADH + 2 H+ + 2-Naphthoic acid  (cytosol_0)
   Genes: B801_RS0103375 or WP_016142294.1

7. rxn04734, EC 4.1.1.-
   H+ + 2-Hydroxyisophthalic acid <-> CO2 + SALC  (cytosol_0)
   Genes: WP_017398560.1

8. salicylaldehyde:NAD+ oxidoreductase, EC 1.2.1.-, 1.2.1.65
   H2O + NAD + Salicylaldehyde <-> NADH + 2 H+ + SALC  (cytosol_0)
   Genes: (B801_RS0103375 or WP_016142294.1) or (WP_017398788.1 or WP_017400407.1)

9. salicylate NADH oxygen oxidoreductase 1 hydroxylating decarboxylating, EC 1.14.13.1
   NADH + O2 + 2 H+ + m-Cresotic acid -> H2O + NAD + CO2 + 4-Methylcatechol  (cytosol_0)
   Genes: B801_RS0111210 or B801_RS0112865

10. 1 hydroxymethylnaphthalene NAD plus oxidoreductase, EC 1.1.1.1
   NAD + 1-Naphthalenemethanol <-> NADH + H+ + 1-Naphthaldehyde  (cytosol_0)
   Genes: WP_000931664.1 or WP_017398424.1 or WP_017398912.1 or B801_RS0100245 or B801_RS0115635 or WP_002116403.1 or B801_RS0104745 or WP_001038512.1 or B801_RS0109165 or WP_017398832.1 or WP_017399451.1

11. rxn04727, EC 1.2.1.-
   H2O + NAD + 1-Naphthaldehyde <-> NADH + 2 H+ + 1-Naphthoic acid  (cytosol_0)
   Genes: WP_016142294.1 or B801_RS0103375

12. rxn04744, EC 1.2.1.-
   H2O + NAD + 4-Hydroxymethylsalicylaldehyde <-> NADH + 2 H+ + 4-Hydroxymethylsalicylate  (cytosol_0)
   Genes: WP_016142294.1 or B801_RS0103375

13. salicylate NADH oxygen oxidoreductase 1 hydroxylating decarboxylating, EC 1.14.13.1
   NADH + O2 + 2 H+ + 4-Hydroxymethylsalicylate -> H2O + NAD + CO2 + 4-Hydroxymethylcatechol  (cytosol_0)
   Genes: B801_RS0112865 or B801_RS0111210

Genes: B801_RS0110245, B801_RS0103375, WP_016142294.1, WP_017399801.1, WP_002119278.1, WP_017398424.1, WP_000931664.1, B801_RS0100245, WP_002116403.1, B801_RS0115635, WP_017398912.1, WP_017398832.1, B801_RS0109165, WP_017399451.1, B801_RS0104745, WP_001038512.1, B801_RS0111210, B801_RS0112865, WP_017398560.1, WP_017398788.1, WP_017400407.1